One subsystem of Path2Models BMID000000140426, a genome-scale metabolic model of Bartonella quintana (strain Toulouse): 18 reactions and 13 genes.
The model assigns no subsystems; reactions are grouped by the KEGG pathway of their KEGG reaction, so a group may be only a fragment of its pathway. Arrows are two-way because the pipeline did not curate directions.

1. D-fructose-1,6-bisphosphate D-glyceraldehyde-3-phosphate-lyase (glycerone-phosphate-forming), EC 4.1.2.13
   D-fructofuranose 1,6-bisphosphate(4-) <-> D-glyceraldehyde 3-phosphate + glycerone phosphate  (intracellular)
   Genes: BQ11980
   KEGG R01068, R01070

2. D-glyceraldehyde-3-phosphate:NAD+ oxidoreductase (phosphorylating), EC 1.2.1.12, 1.2.1.13, 1.2.1.59
   H(+) + NADH(2-) + 3-phosphonato-D-glyceroyl phosphate(4-) <-> D-glyceraldehyde 3-phosphate + NAD(+) + phosphate  (intracellular)
   Genes: BQ12000
   KEGG R01061

3. D-glyceraldehyde-3-phosphate aldose-ketose-isomerase, EC 5.3.1.1
   glycerone phosphate <-> D-glyceraldehyde 3-phosphate  (intracellular)
   Genes: BQ04840
   KEGG R01015

4. Sedoheptulose-7-phosphate:D-glyceraldehyde-3-phosphate glycolaldehyde transferase, EC 2.2.1.1
   sedoheptulose 7-phosphate(2-) + D-glyceraldehyde 3-phosphate <-> D-xylulose 5-phosphate(2-) + D-ribose 5-phosphate  (intracellular)
   Genes: BQ12020
   KEGG R01641

5. D-ribose-5-phosphate aldose-ketose-isomerase, EC 5.3.1.20, 5.3.1.6
   D-ribulose 5-phosphate(2-) <-> D-ribose 5-phosphate  (intracellular)
   Genes: BQ06820
   KEGG R01056

6. D-Ribulose-5-phosphate 3-epimerase, EC 5.1.3.1
   D-xylulose 5-phosphate(2-) <-> D-ribulose 5-phosphate(2-)  (intracellular)
   Genes: BQ07440
   KEGG R01529

7. D-Fructose 6-phosphate:D-glyceraldehyde-3-phosphate glycolaldehyde transferase, EC 2.2.1.1
   D-xylulose 5-phosphate(2-) + D-erythrose 4-phosphate(2-) <-> D-glyceraldehyde 3-phosphate + beta-D-fructofuranose 6-phosphate(2-)  (intracellular)
   Genes: BQ12020
   KEGG R01067, R01830

8. D-glyceraldehyde-3-phosphate:NADP+ oxidoreductase (phosphorylating), EC 1.2.1.13, 1.2.1.59
   H(+) + 3-phosphonato-D-glyceroyl phosphate(4-) + NADPH <-> NADP(+) + D-glyceraldehyde 3-phosphate + phosphate  (intracellular)
   Genes: BQ12000
   KEGG R01063

9. (S)-Malate:NADP+ oxidoreductase(oxaloacetate-decarboxylating), EC 1.1.1.38, 1.1.1.39, 1.1.1.40, 4.1.1.3
   CO(2) + pyruvate + NADPH <-> NADP(+) + (S)-malate  (intracellular)
   Genes: BQ00940 or BQ05320
   KEGG R00216

10. (S)-malate:NAD+ oxidoreductase, EC 1.1.1.299, 1.1.1.37, 1.1.1.38
   H(+) + NADH(2-) + oxaloacetate <-> NAD(+) + (S)-malate  (intracellular)
   Genes: BQ13450
   KEGG R00342

11. (S)-malate:NAD+ oxidoreductase (decarboxylating), EC 1.1.1.38, 1.1.1.39, 1.1.1.40, 4.1.1.3
   NAD(+) + (S)-malate <-> NADH(2-) + CO(2) + pyruvate  (intracellular)
   Genes: BQ00940 or BQ05320
   KEGG R00214

12. ATP:pyruvate,phosphate phosphotransferase, EC 2.7.9.1
   pyruvate + ATP + phosphate <-> H(+) + diphosphate(3-) + AMP + phosphoenolpyruvate  (intracellular)
   Genes: BQ03760
   KEGG R00206

13. L-Alanine:2-oxoglutarate aminotransferase, EC 2.6.1.2
   pyruvate + L-glutamate <-> 2-oxoglutarate + L-alanine zwitterion  (intracellular)
   Genes: BQ09260
   KEGG R00258

14. L-Aspartate:2-oxoglutarate aminotransferase, EC 2.6.1.1
   oxaloacetate + L-glutamate <-> 2-oxoglutarate + L-aspartate(1-)  (intracellular)
   Genes: BQ09260
   KEGG R00355

15. (S)-malate:NADP+ oxidoreductase, EC 1.1.1.299, 1.1.1.82
   H(+) + oxaloacetate + NADPH <-> NADP(+) + (S)-malate  (intracellular)
   Genes: BQ13450
   KEGG R00343

16. D-Fructose-1,6-bisphosphate 1-phosphohydrolase, EC 3.1.3.11
   H2O + D-fructofuranose 1,6-bisphosphate(4-) <-> beta-D-fructofuranose 6-phosphate(2-) + phosphate  (intracellular)
   Genes: BQ07740
   KEGG R00762, R04780

17. Sedoheptulose 1,7-bisphosphate D-glyceraldehyde-3-phosphate-lyase, EC 4.1.2.-, 4.1.2.13
   D-erythrose 4-phosphate(2-) + glycerone phosphate <-> sedoheptulose 1,7-bisphosphate(4-)  (intracellular)
   Genes: BQ11980
   KEGG R01829

18. ATP:3-phospho-D-glycerate 1-phosphotransferase, EC 2.7.2.3
   3-phosphonato-D-glyceroyl phosphate(4-) + ADP <-> 3-phospho-D-glycerate + ATP  (intracellular)
   Genes: BQ11990
   KEGG R01512

Genes: BQ11980, BQ12000, BQ04840, BQ07740, BQ11990, BQ13450, BQ12020, BQ06820, BQ07440, BQ09260, BQ03760, BQ00940, BQ05320

Subsystem: Carbon fixation in photosynthetic organisms